blankName (saracardoso/Metabolic_Models): Transport reactions (part 13 of 21)
Organism: Homo sapiens
4034 reactions and 586 genes.

- sialyl-Tn antigen [cytosol] -> sialyl-Tn antigen [extracellular]. MAR07184, no gene assigned. Closed in the default model.
- CMP [Golgi apparatus] + CMP-N-acetylneuraminate [cytosol] <-> CMP [cytosol] + CMP-N-acetylneuraminate [Golgi apparatus]. MAR07693, encoded by SLC35A1.
- PAPS [cytosol] <-> PAPS [Golgi apparatus]. MAR07740, encoded by SLC35B2.
- GDP [cytosol] + H+ [cytosol] <-> GDP [Golgi apparatus] + H+ [Golgi apparatus]. MAR07743, encoded by KPNA6 or XPO7 or XPO6.
- H+ [cytosol] -> H+ [Golgi apparatus]. MAR07793, no gene assigned. Closed in the default model.
- cGMP [cytosol] -> cGMP [Golgi apparatus]. MAR08084, no gene assigned. Closed in the default model.
- cAMP [cytosol] -> cAMP [Golgi apparatus]. MAR08086, no gene assigned. Closed in the default model.
- glucosylceramide pool [cytosol] -> glucosylceramide pool [Golgi apparatus]. MAR08146, encoded by CERT1. Closed in the default model.
- gal-glcnac-gal-globoside [cytosol] -> gal-glcnac-gal-globoside [Golgi apparatus]. MAR08153, no gene assigned. Closed in the default model.
- sialyl(1,3)-sialyl(2,6)-galactosylgloboside [cytosol] -> sialyl(1,3)-sialyl(2,6)-galactosylgloboside [Golgi apparatus]. MAR08157, no gene assigned. Closed in the default model.
- sialyl(2,3)-sialyl(2,6)-galactosylgloboside [cytosol] -> sialyl(2,3)-sialyl(2,6)-galactosylgloboside [Golgi apparatus]. MAR08160, no gene assigned. Closed in the default model.
- disialylgalactosylgloboside [cytosol] <-> disialylgalactosylgloboside [Golgi apparatus]. MAR08163, no gene assigned.
- beta-GalNAc-globoside [cytosol] -> beta-GalNAc-globoside [Golgi apparatus]. MAR08195, no gene assigned. Closed in the default model.
- alpha-GalNAc-globoside [cytosol] <-> alpha-GalNAc-globoside [Golgi apparatus]. MAR08199, no gene assigned.
- D-galactosyl-N-acylsphingosine [cytosol] <-> D-galactosyl-N-acylsphingosine [Golgi apparatus]. MAR08205, no gene assigned.
- sulfatide galactocerebroside [cytosol] <-> sulfatide galactocerebroside [Golgi apparatus]. MAR08207, no gene assigned.
- digalactosylceramidesulfate [cytosol] -> digalactosylceramidesulfate [Golgi apparatus]. MAR08213, no gene assigned. Closed in the default model.
- digalactosylceramide [cytosol] -> digalactosylceramide [Golgi apparatus]. MAR08215, no gene assigned. Closed in the default model.
- fucosyl-galactosylgloboside [cytosol] -> fucosyl-galactosylgloboside [Golgi apparatus]. MAR08222, no gene assigned. Closed in the default model.
- 9-O-acetylated-GD3 [cytosol] <-> 9-O-acetylated-GD3 [Golgi apparatus]. MAR08230, no gene assigned.
- 9-O-acetylated-GT3 [cytosol] <-> 9-O-acetylated-GT3 [Golgi apparatus]. MAR08232, no gene assigned.
- SM pool [cytosol] -> SM pool [Golgi apparatus]. MAR08241, no gene assigned. Closed in the default model.
- SM pool [Golgi apparatus] -> SM pool [extracellular]. Vesicle Transport of Sphingomyelin from Golgi to Extracellular, no gene assigned. Closed in the default model.
- ATP [lysosome] + H2O [lysosome] + SM pool [extracellular] -> ADP [lysosome] + H+ [lysosome] + Pi [lysosome] + SM pool [lysosome]. Endocytosis of Sphingomyelin, no gene assigned. Closed in the default model.
- galgalgalthcrm heparan sulfate [cytosol] -> galgalgalthcrm heparan sulfate [Golgi apparatus]. MAR08252, no gene assigned. Closed in the default model.
- fucacgalfucgalacglcgalgluside heparan sulfate [cytosol] -> fucacgalfucgalacglcgalgluside heparan sulfate [Golgi apparatus]. MAR08265, no gene assigned. Closed in the default model.
- fucgalfucgalacglcgalgluside heparan sulfate [cytosol] -> fucgalfucgalacglcgalgluside heparan sulfate [Golgi apparatus]. MAR08269, no gene assigned. Closed in the default model.
- glycolipid [cytosol] -> glycolipid [Golgi apparatus]. MAR08272, no gene assigned. Closed in the default model.
- galfuc12gal14acglcgalgluside heparan sulfate [cytosol] -> galfuc12gal14acglcgalgluside heparan sulfate [Golgi apparatus]. MAR08282, no gene assigned. Closed in the default model.
- type III A glycolipid [cytosol] -> type III A glycolipid [Golgi apparatus]. MAR08289, no gene assigned. Closed in the default model.
- type IIIAb [cytosol] -> type IIIAb [Golgi apparatus]. MAR08296, no gene assigned. Closed in the default model.
- galfucgalacglcgal14acglcgalgluside heparan sulfate [cytosol] -> galfucgalacglcgal14acglcgalgluside heparan sulfate [Golgi apparatus]. MAR08299, no gene assigned. Closed in the default model.
- galfucgalacglcgal14acglcgalgluside heparan sulfate [Golgi apparatus] -> G00083 [cytosol]. Blood Group Intracellular Transport (EC 3.2.1.23), no gene assigned. Closed in the default model.
- G00083 [cytosol] -> G00083 [extracellular]. MAR09646, no gene assigned. Closed in the default model.
- galgalfucfucgalacglcgalacglcgal14acglcgalgluside heparan sulfate [cytosol] -> galgalfucfucgalacglcgalacglcgal14acglcgalgluside heparan sulfate [Golgi apparatus]. MAR08303, no gene assigned. Closed in the default model.
- fucfucfucgalacglc13galacglcgal14acglcgalgluside heparan sulfate [cytosol] <-> fucfucfucgalacglc13galacglcgal14acglcgalgluside heparan sulfate [Golgi apparatus]. MAR08310, no gene assigned.
- fucfuc132galacglcgal14acglcgalgluside heparan sulfate [cytosol] -> fucfuc132galacglcgal14acglcgalgluside heparan sulfate [Golgi apparatus]. MAR08312, no gene assigned. Closed in the default model.
- fucfucfucgalacglcgal14acglcgalgluside heparan sulfate [cytosol] -> fucfucfucgalacglcgal14acglcgalgluside heparan sulfate [Golgi apparatus]. MAR08314, no gene assigned. Closed in the default model.
- IV3Neu5Ac,III4Fuc-Lc4Cer [cytosol] -> IV3Neu5Ac,III4Fuc-Lc4Cer [Golgi apparatus]. MAR08320, no gene assigned. Closed in the default model.
- lacto-N-fucopentaosyl-III-ceramide [cytosol] -> lacto-N-fucopentaosyl-III-ceramide [Golgi apparatus]. MAR08323, no gene assigned. Closed in the default model.
- 3,8-LD1 [cytosol] -> 3,8-LD1 [Golgi apparatus]. MAR08328, no gene assigned. Closed in the default model.
- III3Fuc-nLc6Cer [cytosol] -> III3Fuc-nLc6Cer [Golgi apparatus]. MAR08335, no gene assigned. Closed in the default model.
- VI3NeuAc-nLc6Cer [cytosol] -> VI3NeuAc-nLc6Cer [Golgi apparatus]. MAR08338, no gene assigned. Closed in the default model.
- PAP [Golgi apparatus] -> PAP [cytosol]. MAR08793, no gene assigned.
- Pi [Golgi apparatus] -> Pi [cytosol]. MAR08834, no gene assigned.
- IV3NeuAc,III3Fuc-nLc4Cer [cytosol] -> IV3NeuAc,III3Fuc-nLc4Cer [Golgi apparatus]. MAR08874, no gene assigned. Closed in the default model.
- GD1beta [cytosol] <-> GD1beta [Golgi apparatus]. MAR08880, no gene assigned.
- GD1c [cytosol] -> GD1c [Golgi apparatus]. MAR08882, no gene assigned. Closed in the default model.
- GP1calpha [cytosol] -> GP1calpha [Golgi apparatus]. MAR08895, no gene assigned. Closed in the default model.
- GP1c [cytosol] -> GP1c [Golgi apparatus]. MAR08897, no gene assigned. Closed in the default model.
- GQ1balpha [cytosol] -> GQ1balpha [Golgi apparatus]. MAR08900, no gene assigned. Closed in the default model.
- GQ1b [cytosol] -> GQ1b [Golgi apparatus]. MAR08902, no gene assigned. Closed in the default model.
- GT1a [cytosol] -> GT1a [Golgi apparatus]. MAR08904, no gene assigned. Closed in the default model.
- mannose [Golgi apparatus] -> mannose [cytosol]. MAR08920, no gene assigned.
- AMP [Golgi apparatus] -> AMP [cytosol]. MAR09665, no gene assigned. Closed in the default model.
- phosphatidate-LD-PC pool [Golgi apparatus] -> phosphatidate-LD-PC pool [cytosol]. MAR09666, no gene assigned. Closed in the default model.
- phosphatidate-LD-PC pool [cytosol] <-> phosphatidate-LD-PC pool [mitochondria]. phosphatidate-LD-PC pool transport(Cytosol to Mitochondria), no gene assigned.
- n5m2masn [Golgi apparatus] <-> n5m2masn [cytosol]. MAR09667, no gene assigned.
- n5m2masn [cytosol] <-> n5m2masn [extracellular]. MAR09648, no gene assigned.
- glcnac-alpha-1,4-core 2 [Golgi apparatus] -> glcnac-alpha-1,4-core 2 [cytosol]. MAR09668, no gene assigned. Closed in the default model.
- glcnac-alpha-1,4-core 2 [cytosol] -> glcnac-alpha-1,4-core 2 [extracellular]. MAR09655, no gene assigned. Closed in the default model.
- core 5 [Golgi apparatus] -> core 5 [cytosol]. MAR09669, no gene assigned. Closed in the default model.
- core 5 [cytosol] -> core 5 [extracellular]. MAR09660, no gene assigned. Closed in the default model.
- core 7 [Golgi apparatus] -> core 7 [cytosol]. MAR09670, no gene assigned. Closed in the default model.
- core 7 [cytosol] -> core 7 [extracellular]. MAR09661, no gene assigned. Closed in the default model.
- core 8 [Golgi apparatus] -> core 8 [cytosol]. MAR09671, no gene assigned. Closed in the default model.
- core 8 [cytosol] -> core 8 [extracellular]. MAR09662, no gene assigned. Closed in the default model.
- G00032 [Golgi apparatus] -> G00032 [extracellular]. MAR07182, no gene assigned.
- G00022 [Golgi apparatus] -> G00022 [extracellular]. MAR07330, no gene assigned.
- (alpha-D-mannosyl)8-beta-D-mannosyl-diacetylchitobiosyl-L-asparagine (protein) [endoplasmic reticulum] -> (alpha-D-mannosyl)8-beta-D-mannosyl-diacetylchitobiosyl-L-asparagine (protein) [Golgi apparatus]. MAR07307, no gene assigned. Closed in the default model.
- 5beta-cholestan-3alpha,7alpha,12alpha-triol [cytosol] <-> 5beta-cholestan-3alpha,7alpha,12alpha-triol [endoplasmic reticulum]. MAR01809, no gene assigned.
- ceramide pool [cytosol] <-> ceramide pool [endoplasmic reticulum]. MAR00730, encoded by VAPA or CERT1 or VAPB or CSNK1G2 or PPM1L or PRKD1. PMID 10856719.
- glucosylceramide pool [cytosol] -> glucosylceramide pool [endoplasmic reticulum]. MAR00768, encoded by CERT1. PMID 10856719. Closed in the default model.
- SM pool [cytosol] -> SM pool [endoplasmic reticulum]. MAR00771, no gene assigned. Closed in the default model.
- 5(S)-HETE [cytosol] -> 5(S)-HETE [endoplasmic reticulum]. MAR00966, no gene assigned. Closed in the default model.
- 5-oxo-6-trans-LTB4 [cytosol] <-> 5-oxo-6-trans-LTB4 [endoplasmic reticulum]. MAR01143, no gene assigned.
- 5-oxo-(6E)-12-epi-LTB4 [cytosol] <-> 5-oxo-(6E)-12-epi-LTB4 [endoplasmic reticulum]. MAR01189, no gene assigned.
- 10,11-dihydro-20-trihydroxy-LTB4 [endoplasmic reticulum] -> 10,11-dihydro-20-trihydroxy-LTB4 [cytosol]. MAR01240, no gene assigned.
- 20-CoA-20-oxo-LTB4 [cytosol] -> 20-CoA-20-oxo-LTB4 [endoplasmic reticulum]. MAR01252, no gene assigned. Closed in the default model.
- 10,11-dihydro-LTB4-CoA [cytosol] -> 10,11-dihydro-LTB4-CoA [endoplasmic reticulum]. MAR01269, no gene assigned.
- 2 H+ [cytosol] + prostaglandin G1 [cytosol] <-> H2O [endoplasmic reticulum] + prostaglandin H1 [cytosol]. MAR01392 (EC 1.14.99.1), encoded by PTGS2 or PTGS1.
- pregnenolone [cytosol] -> pregnenolone [endoplasmic reticulum]. MAR01937, no gene assigned. Closed in the default model.
- cortisol [cytosol] <-> cortisol [endoplasmic reticulum]. MAR01998, no gene assigned.
- estrone [cytosol] <-> estrone [endoplasmic reticulum]. MAR02039, no gene assigned.
- estrone-2,3-quinone [cytosol] <-> estrone-2,3-quinone [endoplasmic reticulum]. MAR02066, no gene assigned.
- estrone-3,4-quinone [cytosol] <-> estrone-3,4-quinone [endoplasmic reticulum]. MAR02081, no gene assigned.
- 17beta-estradiol-3,4-quinone [cytosol] <-> 17beta-estradiol-3,4-quinone [endoplasmic reticulum]. MAR02092, no gene assigned.
- 17beta-estradiol-2,3-quinone [cytosol] <-> 17beta-estradiol-2,3-quinone [endoplasmic reticulum]. MAR02103, no gene assigned.
- leukotriene B5 [cytosol] <-> leukotriene B5 [endoplasmic reticulum]. MAR02554, no gene assigned.
- 6-phospho-D-gluconate [cytosol] -> 6-phospho-D-gluconate [endoplasmic reticulum]. MAR03953, no gene assigned. Closed in the default model.
- AMP [cytosol] + ATP [endoplasmic reticulum] <-> AMP [endoplasmic reticulum] + ATP [cytosol]. MAR04846, no gene assigned. PMID 14598172, 18406340, 9759482.
- glucose-6-phosphate [cytosol] <-> glucose-6-phosphate [endoplasmic reticulum]. MAR04856, encoded by GPI or SLC37A4. PMID 11879177, 12062448.
- ribose-5-phosphate [cytosol] <-> ribose-5-phosphate [endoplasmic reticulum]. MAR04876, no gene assigned.
- ribulose-5-phosphate [cytosol] <-> ribulose-5-phosphate [endoplasmic reticulum]. MAR04877, no gene assigned. PMID 16756494.
- UDP-glucose [cytosol] -> UDP-glucose [endoplasmic reticulum]. MAR04878, no gene assigned. PMID 7050120. Closed in the default model.
- H2O [cytosol] -> H2O [endoplasmic reticulum]. MAR04883, no gene assigned. PMID 3888072, 4684694. Closed in the default model.
- O2 [cytosol] <-> O2 [endoplasmic reticulum]. MAR04894, no gene assigned.
- ADP [endoplasmic reticulum] + ATP [cytosol] -> ADP [cytosol] + ATP [endoplasmic reticulum]. MAR04906, encoded by NME1-NME2 or NME3 or NME4 or NME5 or NME7 or AK9 or NME6 or NME1 or NME2. PMID 1459, 18406340, 8132483, 14598172.
- CoA [cytosol] -> CoA [endoplasmic reticulum]. MAR04913, no gene assigned. PMID 14598172. Closed in the default model.
- CO2 [cytosol] <-> CO2 [endoplasmic reticulum]. MAR04917, no gene assigned. PMID 3888072, 911815.
- CMP [cytosol] <-> CMP [endoplasmic reticulum]. MAR04941, no gene assigned. PMID 7325681.
- N-acetyl-D-mannosamine [endoplasmic reticulum] -> N-acetyl-D-mannosamine [extracellular]. MAR05012, no gene assigned.
- apoA1 [cytosol] -> apoA1 [endoplasmic reticulum]. MAR05205, no gene assigned. PMID 12006608. Closed in the default model.
- VLDL [endoplasmic reticulum] -> VLDL [extracellular]. MAR05245, no gene assigned. Closed in the default model.
- VLDL -> 10385 TAG-VLDL pool + VLDL remnant in the extracellular. MAR00006 (EC 3.1.1.34, 3.1.1.23), encoded by MGLL or ABHD12 or SDC1 or HSPG2 or ABHD6 or LPL or GPIHBP1.
- H2O + TAG-VLDL pool -> 1,2-diacylglycerol-VLDL pool + fatty acid-VLDL pool in the extracellular. MAR00007 (EC 3.1.1.34), encoded by LPL.
- 1,2-diacylglycerol-VLDL pool + H2O -> 1-acylglycerol-VLDL pool + fatty acid-VLDL pool in the extracellular. MAR00008 (EC 3.1.1.34), encoded by LPL.
- 1-acylglycerol-VLDL pool [extracellular] -> 1-acylglycerol-VLDL pool [cytosol]. MAR00009, no gene assigned. Closed in the default model.
- TAG-VLDL pool [extracellular] -> TAG-VLDL pool [cytosol]. Triacylglycerol Transport (EC 3.1.6.2), no gene assigned. Closed in the default model.
- TAG-VLDL pool [cytosol] -> TAG-VLDL pool [extracellular]. Export of Triglyceride, no gene assigned. Closed in the default model.
- TAG-VLDL pool [cytosol] -> TAG-VLDL pool [endoplasmic reticulum]. TAG-VLDL pool transport (Cytosol to Endoplasmic reticulum), no gene assigned. Closed in the default model.
- VLDL remnant [extracellular] -> VLDL remnant [lysosome]. MAR05241, encoded by LDLR. Closed in the default model.
- H+ [cytosol] + Pi [cytosol] -> H+ [endoplasmic reticulum] + Pi [endoplasmic reticulum]. MAR05342, encoded by SLC17A7 or SLC17A3. PMID 8691743. Closed in the default model.
- PPi [cytosol] <-> PPi [endoplasmic reticulum]. MAR05347, no gene assigned. PMID 3031070, 6253473.
- CDP-choline [cytosol] -> CDP-choline [endoplasmic reticulum]. MAR05354, no gene assigned. Closed in the default model.
- glucose-6-phosphate [cytosol] + Pi [endoplasmic reticulum] -> glucose-6-phosphate [endoplasmic reticulum] + Pi [cytosol]. MAR06386, encoded by SLC37A4. PMID 12811562.
- Na+ [cytosol] + Pi [cytosol] <-> Na+ [endoplasmic reticulum] + Pi [endoplasmic reticulum]. MAR06387, no gene assigned. PMID 17466261.
- Pi [endoplasmic reticulum] + PPi [cytosol] -> Pi [cytosol] + PPi [endoplasmic reticulum]. MAR06388, no gene assigned. PMID 8691743. Closed in the default model.
- alpha-tocotrienol [cytosol] -> alpha-tocotrienol [endoplasmic reticulum]. MAR06425, no gene assigned. Closed in the default model.
- 13-carboxy-alpha-tocotrienol [endoplasmic reticulum] -> 13-carboxy-alpha-tocotrienol [cytosol]. MAR06430, no gene assigned. Closed in the default model.
- 13-carboxy-alpha-tocotrienol [cytosol] -> 13-carboxy-alpha-tocotrienol [mitochondria]. MAR06431, no gene assigned.
- 13-carboxy-gamma-tocotrienol [endoplasmic reticulum] -> 13-carboxy-gamma-tocotrienol [cytosol]. MAR06445, no gene assigned. Closed in the default model.
- 13-carboxy-gamma-tocotrienol [cytosol] -> 13-carboxy-gamma-tocotrienol [mitochondria]. MAR06446, no gene assigned.
- gamma-tocopherol [cytosol] -> gamma-tocopherol [endoplasmic reticulum]. MAR06463, no gene assigned. Closed in the default model.
- 13-carboxy-gamma-tocopherol [cytosol] -> 13-carboxy-gamma-tocopherol [endoplasmic reticulum]. MAR06468, no gene assigned. Closed in the default model.
- alpha-tocopherol [cytosol] -> alpha-tocopherol [endoplasmic reticulum]. MAR06475, no gene assigned. Closed in the default model.
- 13-carboxy-alpha-tocopherol [endoplasmic reticulum] -> 13-carboxy-alpha-tocopherol [cytosol]. MAR06480, no gene assigned. Closed in the default model.
- 13-carboxy-alpha-tocopherol [cytosol] -> 13-carboxy-alpha-tocopherol [mitochondria]. MAR06481, no gene assigned.
- dolichyl-phosphate [endoplasmic reticulum] -> dolichyl-phosphate [cytosol]. MAR07257, no gene assigned.
- dolichol [cytosol] -> dolichol [endoplasmic reticulum]. MAR07262, no gene assigned. Closed in the default model.
- dolichyl-phosphate-D-mannose [cytosol] -> dolichyl-phosphate-D-mannose [endoplasmic reticulum]. MAR07272, no gene assigned.
- G00006 [cytosol] -> G00006 [endoplasmic reticulum]. MAR07273, no gene assigned.
- SAM [cytosol] -> SAM [endoplasmic reticulum]. MAR07766, no gene assigned. Closed in the default model.
- SAH [cytosol] -> SAH [endoplasmic reticulum]. MAR07768, no gene assigned. Closed in the default model.
- NAD+ [endoplasmic reticulum] -> NAD+ [cytosol]. MAR07772, no gene assigned. Closed in the default model.
- NADH [cytosol] -> NADH [endoplasmic reticulum]. MAR07776, no gene assigned. Closed in the default model.
- NADP+ [endoplasmic reticulum] -> NADP+ [cytosol]. MAR07778, no gene assigned.
- NADPH [cytosol] -> NADPH [endoplasmic reticulum]. MAR07780, no gene assigned.
- FADH2 [cytosol] -> FADH2 [endoplasmic reticulum]. MAR07789, no gene assigned.
- FAD [endoplasmic reticulum] -> FAD [cytosol]. MAR07791, no gene assigned.
- 11-deoxycortisol [cytosol] <-> 11-deoxycortisol [endoplasmic reticulum]. MAR07929, no gene assigned.
- 11-deoxycorticosterone [cytosol] -> 11-deoxycorticosterone [endoplasmic reticulum]. MAR07933, no gene assigned. Closed in the default model.
- pregnenolone sulfate [cytosol] -> pregnenolone sulfate [endoplasmic reticulum]. MAR07947, no gene assigned. Closed in the default model.
- dehydroepiandrosterone [cytosol] <-> dehydroepiandrosterone [endoplasmic reticulum]. MAR07953, no gene assigned.
- testosterone [cytosol] <-> testosterone [endoplasmic reticulum]. MAR07956, no gene assigned.
- 6beta-hydroxytestosterone [cytosol] -> 6beta-hydroxytestosterone [endoplasmic reticulum]. MAR07960, no gene assigned. Closed in the default model.
- estrone-glucuronide [cytosol] <-> estrone-glucuronide [endoplasmic reticulum]. MAR07963, no gene assigned.
- androsterone-glucuronide [cytosol] <-> androsterone-glucuronide [endoplasmic reticulum]. MAR07966, no gene assigned.
- estradiol-17beta [cytosol] -> estradiol-17beta [endoplasmic reticulum]. MAR07969, no gene assigned. Closed in the default model.
- etiocholan-3alpha-ol-17-one 3-glucuronide [cytosol] <-> etiocholan-3alpha-ol-17-one 3-glucuronide [endoplasmic reticulum]. MAR07981, no gene assigned.
- estriol [cytosol] <-> estriol [endoplasmic reticulum]. MAR07983, no gene assigned.
- 16-glucuronide-estriol [cytosol] <-> 16-glucuronide-estriol [endoplasmic reticulum]. MAR07985, no gene assigned.
- 5-alpha-dihydrotestosterone [cytosol] -> 5-alpha-dihydrotestosterone [endoplasmic reticulum]. MAR07988, no gene assigned. Closed in the default model.
- 5alpha-dihydrotestosterone-glucuronide [cytosol] <-> 5alpha-dihydrotestosterone-glucuronide [endoplasmic reticulum]. MAR07989, no gene assigned.
- N6,N6,N6-trimethyl-L-lysine [endoplasmic reticulum] -> N6,N6,N6-trimethyl-L-lysine [cytosol]. MAR08030, no gene assigned.
- N6,N6,N6-trimethyl-L-lysine [cytosol] <-> N6,N6,N6-trimethyl-L-lysine [extracellular]. Transport of N6, N6, N6-Trimethyl-L-Lysine, Diffusion, no gene assigned.
- ebastine [cytosol] -> ebastine [endoplasmic reticulum]. MAR08058, no gene assigned. Closed in the default model.
- hydroxylated-ebastine [cytosol] -> hydroxylated-ebastine [endoplasmic reticulum]. MAR08060, no gene assigned. Closed in the default model.
- sphingosine-1-phosphate [cytosol] <-> sphingosine-1-phosphate [endoplasmic reticulum]. MAR08234, no gene assigned.
- sphingosine [cytosol] <-> sphingosine [endoplasmic reticulum]. MAR08236, no gene assigned.
- sphinganine-1-phosphate [cytosol] <-> sphinganine-1-phosphate [endoplasmic reticulum]. MAR08239, no gene assigned.
- L-gulono-1,4-lactone [cytosol] -> L-gulono-1,4-lactone [endoplasmic reticulum]. MAR08347, no gene assigned. Closed in the default model.
- D-glucurono-6,3-lactone [cytosol] -> D-glucurono-6,3-lactone [endoplasmic reticulum]. MAR08350, no gene assigned. Closed in the default model.
- L-gulonate [endoplasmic reticulum] -> L-gulonate [cytosol]. MAR08351, no gene assigned.
- acetaldehyde [cytosol] <-> acetaldehyde [endoplasmic reticulum]. MAR08358, no gene assigned.
- glucosaminyl-acylphosphatidylinositol [cytosol] -> glucosaminyl-acylphosphatidylinositol [endoplasmic reticulum]. MAR08382, no gene assigned.
- androsterone [cytosol] <-> androsterone [endoplasmic reticulum]. MAR08594, no gene assigned.
- retinoyl-glucuronide [endoplasmic reticulum] -> retinoyl-glucuronide [cytosol]. MAR08715, no gene assigned.
- retinoyl-glucuronide [cytosol] -> retinoyl-glucuronide [extracellular]. MAR08714, no gene assigned.
- 13-cis-retinoate [cytosol] -> 13-cis-retinoate [endoplasmic reticulum]. MAR08716, no gene assigned.
- 13-cis-retinoyl-glucuronide [endoplasmic reticulum] -> 13-cis-retinoyl-glucuronide [cytosol]. MAR08719, no gene assigned. Closed in the default model.
- 13-cis-retinoyl-glucuronide [cytosol] -> 13-cis-retinoyl-glucuronide [extracellular]. MAR08718, no gene assigned.
- testosterone glucuronide [cytosol] <-> testosterone glucuronide [endoplasmic reticulum]. MAR08851, no gene assigned.
- thromboxane A2 [cytosol] <-> thromboxane A2 [endoplasmic reticulum]. MAR08855, no gene assigned.
- 4-hydroxy-17beta-estradiol [cytosol] -> 4-hydroxy-17beta-estradiol [endoplasmic reticulum]. MAR08906, no gene assigned. Closed in the default model.
- mannose [endoplasmic reticulum] -> mannose [cytosol]. MAR08919, no gene assigned.
- 1,2-diacylglycerol-LD-PE pool [endoplasmic reticulum] -> 1,2-diacylglycerol-LD-PE pool [cytosol]. MAR09625, no gene assigned.
- sulfate [endoplasmic reticulum] -> sulfate [cytosol]. MAR09626, no gene assigned. Closed in the default model.
- LacCer pool [endoplasmic reticulum] <-> LacCer pool [cytosol]. MAR09627, no gene assigned.
- LacCer pool [cytosol] <-> LacCer pool [extracellular]. MAR09640, no gene assigned.
- LacCer pool [cytosol] <-> LacCer pool [lysosome]. MAR08202, no gene assigned.
- LacCer pool [cytosol] <-> LacCer pool [Golgi apparatus]. MAR08145, no gene assigned.
- GSSG [endoplasmic reticulum] <-> GSSG [cytosol]. MAR09628, no gene assigned.
- ATP [cytosol] + GSSG [cytosol] + H2O [cytosol] -> ADP [cytosol] + GSSG [extracellular] + H+ [cytosol] + Pi [cytosol]. Oxidized Glutathione Irreversible Active Transport (Rbc), no gene assigned. PMID 21749716. Closed in the default model.
- gpi_sig [endoplasmic reticulum] <-> gpi_sig [cytosol]. MAR09629, no gene assigned.
- gpi_sig [cytosol] <-> gpi_sig [extracellular]. MAR09635, no gene assigned.
- m3gacpail_prot heparan sulfate [endoplasmic reticulum] <-> m3gacpail_prot heparan sulfate [cytosol]. MAR09630, no gene assigned.
- m3gacpail_prot heparan sulfate [cytosol] <-> m3gacpail_prot heparan sulfate [extracellular]. MAR09658, no gene assigned.
- mem2emgacpail_prot heparan sulfate [endoplasmic reticulum] <-> mem2emgacpail_prot heparan sulfate [cytosol]. MAR09631, no gene assigned.
- mem2emgacpail_prot heparan sulfate [cytosol] <-> mem2emgacpail_prot heparan sulfate [extracellular]. MAR09663, no gene assigned.
- dem2emgacpail_prot heparan sulfate [endoplasmic reticulum] <-> dem2emgacpail_prot heparan sulfate [cytosol]. MAR09632, no gene assigned.
- dem2emgacpail_prot heparan sulfate [cytosol] <-> dem2emgacpail_prot heparan sulfate [extracellular]. MAR09654, no gene assigned.
- dgpi_prot heparan sulfate [endoplasmic reticulum] <-> dgpi_prot heparan sulfate [cytosol]. MAR09633, no gene assigned.
- dgpi_prot heparan sulfate [cytosol] <-> dgpi_prot heparan sulfate [extracellular]. MAR09653, no gene assigned.
- ethanolamine-phosphate [endoplasmic reticulum] <-> ethanolamine-phosphate [cytosol]. MAR09634, no gene assigned.
- ethanolamine-phosphate [extracellular] <-> ethanolamine-phosphate [cytosol]. Transport of Ethanolamine Phosphate, no gene assigned.
- deoxycholoyl-CoA [endoplasmic reticulum] <-> deoxycholoyl-CoA [cytosol]. MAR09716, no gene assigned.
- phosphatidate-LD-PC pool [endoplasmic reticulum] -> phosphatidate-LD-PC pool [cytosol]. MAR09724, no gene assigned. Closed in the default model.
- glycophosphatidylinositol-(GPI)-anchored-protein-precursor [endoplasmic reticulum] <-> glycophosphatidylinositol-(GPI)-anchored-protein-precursor [cytosol]. MAR09732, no gene assigned.
- glycophosphatidylinositol-(GPI)-anchored-protein-precursor [cytosol] <-> glycophosphatidylinositol-(GPI)-anchored-protein-precursor [extracellular]. MAR09731, no gene assigned.
- 10-formyl-THF [cytosol] -> 10-formyl-THF [mitochondria]. 10-Formyltetrahydrofolate Mitochondrial Transport via Diffusion, no gene assigned. PMID 11375437. Closed in the default model.
- 5-hydroxy-L-tryptophan [cytosol] + ATP [cytosol] + H2O [cytosol] -> 5-hydroxy-L-tryptophan [extracellular] + ADP [cytosol] + H+ [cytosol] + Pi [cytosol]. 5-Hydroxy-L-Tryptophan Secretion via Secretory Vesicle (ATP Driven) (EC 1.13.11.52), encoded by SLC18A1 or SLC18A2. PMID 12827358, 15383652. Closed in the default model.
- provitamin D3 [endoplasmic reticulum] <-> provitamin D3 [cytosol]. Cholesterol Precursor Intracellular Transport, no gene assigned.
- ATP [cytosol] + H2O [cytosol] + provitamin D3 [cytosol] -> ADP [cytosol] + H+ [cytosol] + Pi [cytosol] + provitamin D3 [extracellular]. Transport of Cholesta-5, 7-Dien-3Beta-Ol, Active Transport (EC 3.1.1.4), no gene assigned. Closed in the default model.
- provitamin D3 [cytosol] <-> provitamin D3 [extracellular]. Transport of Cholesta-5, 7-Dien-3Beta-Ol, Diffusion (EC 3.1.1.4), no gene assigned.
- acetyl-CoA [cytosol] <-> acetyl-CoA [endoplasmic reticulum]. Acetyl Coenzyme A Transport, encoded by SLC33A1.
- (7Z,10Z,13Z,16Z)-docosatetraenoyl-CoA [cytosol] <-> (7Z,10Z,13Z,16Z)-docosatetraenoyl-CoA [peroxisome]. Fatty Acid Intracellular Transport, no gene assigned.
- adrenaline [cytosol] + ATP [cytosol] + H2O [cytosol] -> ADP [cytosol] + adrenaline [extracellular] + H+ [cytosol] + Pi [cytosol]. Adrenaline Secretion via Secretory Vesicle (ATP Driven), encoded by SLC18A1 or SLC18A2. PMID 12827358, 15383652. Closed in the default model.
- ATP [cytosol] + H2O [cytosol] -> ADP [cytosol] + H+ [lysosome] + Pi [cytosol]. V-Type ATPase, H+ Transporting, Lysosomal (EC 3.6.3.14), encoded by ((ATP6V0A4 and ATP6V0E1 and ATP6V0B and ATP6V0D2 and ATP6V0C) or (ATP6V0E1 and ATP6V0B and ATP6V0D2 and ATP6V0A2 and ATP6V0C) or (ATP6V0A4 and ATP6V0E1 and ATP6V0B and ATP6V0D1 and ATP6V0C) or (ATP6V0A1 and ATP6V0E1 and ATP6V0B and ATP6V0D2 and ATP6V0C) or (ATP6V0A1 and ATP6V0E1 and ATP6V0B and ATP6V0D1 and ATP6V0C) or (TCIRG1 and ATP6V0E1 and ATP6V0B and ATP6V0D1 and ATP6V0C) or (ATP6V0E1 and ATP6V0B and ATP6V0D1 and ATP6V0A2 and ATP6V0C) or (TCIRG1 and ATP6V0E1 and ATP6V0B and ATP6V0D2 and ATP6V0C)) and ((ATP6V1H and ATP6V1D and ATP6V1A and ATP6V1F and ATP6V1G1 and ATP6V1B2 and ATP6V1C1 and ATP6V1E2) or (ATP6V1H and ATP6V1D and ATP6V1A and ATP6V1B1 and ATP6V1F and ATP6V1G1 and ATP6V1C1 and ATP6V1E2) or (ATP6V1H and ATP6V1D and ATP6V1A and ATP6V1F and ATP6V1G1 and ATP6V1C2 and ATP6V1B2 and ATP6V1E2) or (ATP6V1H and ATP6V1D and ATP6V1A and ATP6V1F and ATP6V1E1 and ATP6V1G1 and ATP6V1B2 and ATP6V1C1) or (ATP6V1H and ATP6V1D and ATP6V1A and ATP6V1B1 and ATP6V1F and ATP6V1E1 and ATP6V1G1 and ATP6V1C1) or (ATP6V1H and ATP6V1D and ATP6V1A and ATP6V1F and ATP6V1B2 and ATP6V1C1 and ATP6V1G2 and ATP6V1E2) or (ATP6V1H and ATP6V1D and ATP6V1A and ATP6V1F and ATP6V1C2 and ATP6V1B2 and ATP6V1G2 and ATP6V1E2) or (ATP6V1H and ATP6V1D and ATP6V1A and ATP6V1F and ATP6V1E1 and ATP6V1B2 and ATP6V1C1 and ATP6V1G2) or (ATP6V1H and ATP6V1D and ATP6V1A and ATP6V1B1 and ATP6V1F and ATP6V1E1 and ATP6V1G3 and ATP6V1C1) or (ATP6V1H and ATP6V1D and ATP6V1A and ATP6V1F and ATP6V1C2 and ATP6V1B2 and ATP6V1G3 and ATP6V1E2) or (ATP6V1H and ATP6V1D and ATP6V1A and ATP6V1B1 and ATP6V1F and ATP6V1E1 and ATP6V1C2 and ATP6V1G2) or (ATP6V1H and ATP6V1D and ATP6V1A and ATP6V1B1 and ATP6V1F and ATP6V1C2 and ATP6V1G2 and ATP6V1E2) or (ATP6V1H and ATP6V1D and ATP6V1A and ATP6V1B1 and ATP6V1F and ATP6V1E1 and ATP6V1C1 and ATP6V1G2) or (ATP6V1H and ATP6V1D and ATP6V1A and ATP6V1F and ATP6V1B2 and ATP6V1G3 and ATP6V1C1 and ATP6V1E2) or (ATP6V1H and ATP6V1D and ATP6V1A and ATP6V1F and ATP6V1E1 and ATP6V1B2 and ATP6V1G3 and ATP6V1C1) or (ATP6V1H and ATP6V1D and ATP6V1A and ATP6V1B1 and ATP6V1F and ATP6V1C1 and ATP6V1G2 and ATP6V1E2) or (ATP6V1H and ATP6V1D and ATP6V1A and ATP6V1B1 and ATP6V1F and ATP6V1G3 and ATP6V1C1 and ATP6V1E2) or (ATP6V1H and ATP6V1D and ATP6V1A and ATP6V1F and ATP6V1E1 and ATP6V1C2 and ATP6V1B2 and ATP6V1G3) or (ATP6V1H and ATP6V1D and ATP6V1A and ATP6V1F and ATP6V1E1 and ATP6V1C2 and ATP6V1B2 and ATP6V1G2) or (ATP6V1H and ATP6V1D and ATP6V1A and ATP6V1B1 and ATP6V1F and ATP6V1E1 and ATP6V1C2 and ATP6V1G3) or (ATP6V1H and ATP6V1D and ATP6V1A and ATP6V1B1 and ATP6V1F and ATP6V1C2 and ATP6V1G3 and ATP6V1E2) or (ATP6V1H and ATP6V1D and ATP6V1A and ATP6V1B1 and ATP6V1F and ATP6V1G1 and ATP6V1C2 and ATP6V1E2) or (ATP6V1H and ATP6V1D and ATP6V1A and ATP6V1B1 and ATP6V1F and ATP6V1E1 and ATP6V1G1 and ATP6V1C2) or (ATP6V1H and ATP6V1D and ATP6V1A and ATP6V1F and ATP6V1E1 and ATP6V1G1 and ATP6V1C2 and ATP6V1B2)). PMID 10224039, 12628346.
- benzoate [extracellular] <-> benzoate [cytosol]. Benzoate Transport (Diffusion) (EC 3.5.1.6), no gene assigned.
- benzoate [cytosol] -> benzoate [endoplasmic reticulum]. Benzene Transporter, Endoplasmic Reticulum, no gene assigned. Closed in the default model.
- benzoate [cytosol] -> benzoate [mitochondria]. Intracellular Transport of Benzoate, no gene assigned. Closed in the default model.
- CDP-diacylglycerol-LD-PI pool [cytosol] -> CDP-diacylglycerol-LD-PI pool [mitochondria]. Intracellular Transport (EC 1.1.1.197), no gene assigned. Closed in the default model.
- (7Z,10Z,13Z,16Z,19Z)-docosapentaenoyl-CoA [cytosol] -> (7Z,10Z,13Z,16Z,19Z)-docosapentaenoyl-CoA [peroxisome]. Fatty Acid Intracellular Transport, no gene assigned. Closed in the default model.
- ceramide-1P pool [cytosol] -> ceramide-1P pool [extracellular]. Crmp Hs Transport (EC 2.7.7.15), no gene assigned. PMID 15585321. Closed in the default model.
- 4,8-dimethylnonanoylcarnitine [peroxisome] <-> 4,8-dimethylnonanoylcarnitine [mitochondria]. Carnitine Transport Peroxisome to Mitochondria, no gene assigned. PMID 12814641, 15464416.
- glycochenodeoxycholate [peroxisome] <-> glycochenodeoxycholate [cytosol]. Bile Acid Intracellular Transport (EC 1.14.19.1), no gene assigned.
- glycochenodeoxycholate [cytosol] + lepidimoide [cytosol] -> glycochenodeoxycholate [extracellular] + lepidimoide [extracellular]. MAR01859, no gene assigned. Closed in the default model.
- glycochenodeoxycholate [extracellular] <-> glycochenodeoxycholate [cytosol]. Bile Acid Intracellular Transport (EC 1.14.19.1), no gene assigned.
- dihydrofolate [cytosol] -> dihydrofolate [mitochondria]. Dihydrofolate Reversible Mitochondrial Transport (EC 2.8.2.2), no gene assigned. PMID 11375437. Closed in the default model.
- farnesyl-PP [peroxisome] -> farnesyl-PP [cytosol]. Lipid, Flip-Flop Intracellular Transport (EC 6.3.2.17), no gene assigned. PMID 12840657. Closed in the default model.
- farnesyl-PP [cytosol] <-> farnesyl-PP [endoplasmic reticulum]. Transport of Farnesyl Diphosphate into the Endoplasmic Reticulum, no gene assigned.
- farnesyl-PP [peroxisome] <-> farnesyl-PP [endoplasmic reticulum]. Lipid, Flip-Flop Intracellular Transport (EC 6.3.2.17), no gene assigned. PMID 12121718, 12840657, 14713247.
- Ley Glycolipid [extracellular] -> Ley Glycolipid [cytosol]. Blood Group Intracellular Transport, no gene assigned. Closed in the default model.
- Ley Glycolipid [Golgi apparatus] -> Ley Glycolipid [cytosol]. Blood Group Intracellular Transport, no gene assigned. Closed in the default model.
- Leb Glycolipid [extracellular] -> Leb Glycolipid [cytosol]. Blood Group Intracellular Transport, no gene assigned. Closed in the default model.
- Leb Glycolipid [Golgi apparatus] -> Leb Glycolipid [cytosol]. Blood Group Intracellular Transport (EC 3.2.1.51), no gene assigned. Closed in the default model.
- Galactosyl Glucosyl Ceramide [cytosol] <-> Galactosyl Glucosyl Ceramide [Golgi apparatus]. Transport of Galactosyl Glucosyl Ceramide (EC 3.2.1.23), no gene assigned.
- Galactosyl Glucosyl Ceramide [cytosol] <-> Galactosyl Glucosyl Ceramide [lysosome]. Transport of Galactosyl Glucosyl Ceramide (EC 3.2.1.23), no gene assigned.
- glycocholate [peroxisome] -> glycocholate [cytosol]. Bile Acid Intracellular Transport, no gene assigned. Closed in the default model.
- glycocholate [cytosol] + lepidimoide [cytosol] -> glycocholate [extracellular] + lepidimoide [extracellular]. MAR01852, encoded by SLC10A1. PMID 15975683. Closed in the default model.
- glycocholate [extracellular] + HCO3- [cytosol] -> glycocholate [cytosol] + HCO3- [extracellular]. MAR08879, encoded by SLCO1A2 or SLCO1B3 or SLCO1B1. Closed in the default model.
- glycocholate [extracellular] -> glycocholate [cytosol]. Bile Acid Intracellular Transport (EC 2.4.1.88), no gene assigned. Closed in the default model.
- GDP [cytosol] <-> GDP [Golgi apparatus]. Transport of Guanosine-5'-Diphosphate (EC 2.1.2.10), no gene assigned.
- (S)-Glycerate [cytosol] -> (S)-Glycerate [extracellular]. Secretion of L-Glycerate (EC 1.2.3.5), no gene assigned. PMID 9604805.
- (2E)-hexadecenoyl-CoA [cytosol] <-> (2E)-hexadecenoyl-CoA [peroxisome]. Transport of Trans-Hexadec-2-Enoyl Coenzyme A, no gene assigned.
- ATP [cytosol] + H2O [cytosol] + K+ [extracellular] -> ADP [cytosol] + H+ [extracellular] + K+ [cytosol] + Pi [cytosol]. H+/K+ Gastric/Non-Gastric P-ATPase And ABC ATPase (EC 3.6.3.10), encoded by ATP4A and ATP4B. PMID 2160952, 7900835. Closed in the default model.
- HMG-CoA [cytosol] -> HMG-CoA [peroxisome]. Hydroxymethylglutaryl Coenzyme A Reversible Peroxisomal Transport, no gene assigned. PMID 14713247. Closed in the default model.
- H+ [cytosol] -> H+ [endoplasmic reticulum]. H Transporter, Endoplasmic Reticulum, no gene assigned. Closed in the default model.
- H+ [cytosol] -> H+ [peroxisome]. H Transporter, Peroxisome, no gene assigned. Closed in the default model.
- lactose [Golgi apparatus] -> lactose [extracellular]. Lactose Transport from Golgi to Extracellular (Via Vesicle) (EC 1.14.13.9), no gene assigned.
- ATP [cytosol] + H2O [cytosol] + lipoic acid [extracellular] + Na+ [extracellular] -> ADP [cytosol] + H+ [cytosol] + lipoic acid [cytosol] + Na+ [cytosol] + Pi [cytosol]. Transport of Lipoate  via Sodium Symport, encoded by SLC5A6. PMID 10329687, 10334869, 12646417, 15561972, 9516450.
- 2-lysolecithin pool [extracellular] -> 2-lysolecithin pool [cytosol]. Lysophosphatidylcholine Transport, no gene assigned. PMID 9430701. Closed in the default model.
- 1-acylglycerol-3P pool [extracellular] <-> 1-acylglycerol-3P pool [cytosol]. Monoacylglycerol 2 Transport (EC 1.2.1.5), no gene assigned. PMID 10344773.
- Na+ [extracellular] -> Na+ [cytosol]. Sodium Transport (Uniport), encoded by SLC5A1 or SLC5A5 or SLC5A3. PMID 10893432, 11024018, 11034615, 12679487, 12748858, 1372904, 15546855, 2490366, 7537337, 7789985, 8063771, 8559252, 8806637, 9341168. Closed in the default model.
- Na+ [cytosol] + NH4+ [extracellular] -> Na+ [extracellular] + NH4+ [cytosol]. Sodium/Ammonium Proton Antiporter, encoded by SLC9A3 or SLC9A1 or SLC9A2. PMID 10444453, 12845533, 2536298, 2581505, 7631746, 8199403, 8595899. Closed in the default model.
- H+ [extracellular] + NH4+ [cytosol] -> H+ [cytosol] + NH4+ [extracellular]. Transport of Ammonium ion via Proton Antiport (EC 2.7.4.6), encoded by RHAG or RHBG. PMID 10444453, 11024028, 12920597, 1417776, 14966114, 15284342, 8595899. Closed in the default model.